Aminoacyl-tRNA biosynthesis in Streptococcus agalactiae serotype Ia (strain ATCC 27591 / A909 / CDC SS700)
Subsystem of Path2Models BMID000000140256, a genome-scale metabolic model of Streptococcus agalactiae serotype Ia (strain ATCC 27591 / A909 / CDC SS700). It holds 25 reactions and 49 genes.
The model assigns no subsystems; reactions are grouped by the KEGG pathway of their KEGG reaction, so a group may be only a fragment of its pathway. Arrows are two-way because the pipeline did not curate directions.

reaction | equation | compartment | EC | gene rule | PMID
10-Formyltetrahydrofolate:L-methionyl-tRNA N-formyltransferase | (6S)-5,6,7,8-tetrahydrofolate + N-formylmethionyl-tRNA(fMet) <-> 10-formyltetrahydrofolate(2-) + Met-tRNA(Met) | intracellular | 2.1.2.9 | SAK_0386 | -
L-Methionine:tRNAMet ligase (AMP-forming) | H(+) + diphosphate(3-) + AMP + Met-tRNA(Met) <-> ATP + L-methionine zwitterion + tRNA(Met) | intracellular | 6.1.1.10 | SAK_1576 or MetaCyc_GHD7_1577_MONOMER | -
L-Cysteine:tRNA(Cys) ligase (AMP-forming) | H(+) + ATP + L-cysteine zwitterion + tRNA(Cys) <-> diphosphate(3-) + AMP + L-cysteinyl-tRNA(Cys) | intracellular | 6.1.1.16 | SAK_0270 or MetaCyc_GHD7_270_MONOMER | -
L-Isoleucine:tRNA(Ile) ligase (AMP-forming) | H(+) + diphosphate(3-) + AMP + L-isoleucyl-tRNA(Ile) <-> L-isoleucine zwitterion + ATP + tRNA(Ile) | intracellular | 6.1.1.5 | SAK_0587 or MetaCyc_GHD7_587_MONOMER | -
L-Asparagine:tRNA(Asn) ligase (AMP-forming) | H(+) + diphosphate(3-) + AMP + Asn-tRNA(Asn) <-> L-asparagine zwitterion + ATP + tRNA(Asn) | intracellular | 6.1.1.22 | SAK_0677 or MetaCyc_GHD7_678_MONOMER | -
L-Histidine:tRNA(His) ligase (AMP-forming) | H(+) + diphosphate(3-) + AMP + L-histidyl-tRNA(His) <-> L-histidine zwitterion + ATP + tRNA(His) | intracellular | 6.1.1.21 | SAK_2047 or MetaCyc_GHD7_2048_MONOMER | -
L-Phenylalanine:tRNA(Ala) ligase (AMP-forming) | H(+) + diphosphate(3-) + AMP + L-phenylalanyl-tRNA(Phe) <-> ATP + tRNA(Phe) + L-phenylalanine | intracellular | 6.1.1.20 | SAK_0992 or SAK_0994 or MetaCyc_GHD7_993_MONOMER or MetaCyc_GHD7_995_MONOMER | -
L-Arginine:tRNA(Arg) ligase (AMP-forming) | 2 H(+) + diphosphate(3-) + AMP + Arg-tRNA(Arg) <-> ATP + L-argininium(1+) + tRNA(Arg) | intracellular | 6.1.1.19 | SAK_2042 or MetaCyc_GHD7_2043_MONOMER | -
glycine:tRNA(Gly) ligase (AMP-forming) | H(+) + diphosphate(3-) + AMP + glycyl-tRNA(Gly) <-> glycine + ATP + tRNA(Gly) | intracellular | 6.1.1.14 | SAK_0340 or SAK_0342 or MetaCyc_GHD7_340_MONOMER or MetaCyc_GHD7_342_MONOMER | -
L-Aspartate:tRNA(Asp) ligase (AMP-forming) | ATP + L-aspartate(1-) + tRNA(Asp) <-> diphosphate(3-) + AMP + L-aspartyl-tRNA(Asn) | intracellular | 6.1.1.12, 6.1.1.23 | SAK_2046 or MetaCyc_GHD7_2047_MONOMER | -
Asp-tRNA(Asn):L-glutamine amido-ligase (ADP-forming) | H2O + ATP + L-glutamine zwitterion + L-aspartyl-tRNA(Asn) <-> 2 H(+) + ADP + L-glutamate + Asn-tRNA(Asn) + phosphate | intracellular | 6.3.5.6 | SAK_1679 or SAK_1680 or SAK_1681 | -
Glu-tRNA(Gln):L-glutamine amido-ligase(ADP-forming) | H2O + ATP + L-glutamine zwitterion + L-glutamyl-tRNA(Glu) <-> 2 H(+) + ADP + L-glutamate + Gln-tRNA(Gln) + phosphate | intracellular | 6.3.5.7 | SAK_1679 or SAK_1680 or SAK_1681 or MetaCyc_GHD7_1680_MONOMER or MetaCyc_GHD7_1681_MONOMER or MetaCyc_GHD7_1682_MONOMER | -
L-Glutamine:tRNA(Gln) ligase (AMP-forming) | H(+) + diphosphate(3-) + AMP + Gln-tRNA(Gln) <-> ATP + L-glutamine zwitterion + tRNA(Gln) | intracellular | 6.1.1.18 | - | -
L-Glutamate:tRNA(Gln) ligase (AMP-forming) | H(+) + ATP + tRNA(Gln) + L-glutamate <-> diphosphate(3-) + AMP + L-glutamyl-tRNA(Glu) | intracellular | 6.1.1.24 | SAK_0165 or MetaCyc_GHD7_165_MONOMER | -
L-glutamate:tRNA(Glu) ligase (AMP-forming) | ATP + L-glutamate + tRNA(Glu) <-> diphosphate(3-) + AMP + L-glutamyl-tRNA(Glu) | intracellular | 6.1.1.17, 6.1.1.24 | SAK_0165 or MetaCyc_GHD7_165_MONOMER | -
L-Serine:tRNA(Ser) ligase (AMP-forming) | H(+) + diphosphate(3-) + AMP + L-seryl-tRNA(Ser) <-> ATP + L-serine + tRNA(Ser) | intracellular | 6.1.1.11 | SAK_0430 or MetaCyc_GHD7_430_MONOMER | -
L-serine:tRNASec ligase (AMP-forming) | H(+) + ATP + L-serine + tRNA(Sec) <-> diphosphate(3-) + AMP + L-seryl-tRNA(Sec) | intracellular | 6.1.1.11 | SAK_0430 or MetaCyc_GHD7_430_MONOMER | -
L-Valine:tRNAVal ligase (AMP-forming) | H(+) + diphosphate(3-) + AMP + L-valyl-tRNA(Val) <-> L-valine zwitterion + ATP + tRNA(Val) | intracellular | 6.1.1.9 | SAK_0547 or MetaCyc_GHD7_547_MONOMER | -
L-Alanine:tRNA(Ala) ligase (AMP-forming) | H(+) + diphosphate(3-) + AMP + Ala-tRNA(Ala) <-> ATP + L-alanine zwitterion + tRNA(Ala) | intracellular | 6.1.1.7 | SAK_0934 or MetaCyc_GHD7_935_MONOMER | -
L-Lysine:tRNALys ligase (AMP-forming) | H(+) + ATP + L-lysinium(1+) + MNXM95609 <-> diphosphate(3-) + AMP + L-lysyl-tRNA(Lys) | intracellular | 6.1.1.6 | SAK_0876 or MetaCyc_GHD7_877_MONOMER | -
L-Leucine:tRNA(Leu) ligase (AMP-forming) | H(+) + diphosphate(3-) + AMP + Leu-tRNA(Leu) <-> L-leucine zwitterion + ATP + tRNA(Leu) | intracellular | 6.1.1.4 | SAK_1995 or MetaCyc_GHD7_1996_MONOMER | -
L-Threonine:tRNA(Thr) ligase (AMP-forming) | H(+) + diphosphate(3-) + AMP + L-threonyl-tRNA(Thr) <-> L-threonine zwitterion + ATP + tRNA(Thr) | intracellular | 6.1.1.3 | SAK_0837 or MetaCyc_GHD7_838_MONOMER | -
L-Tryptophan -tRNA(Trp) ligase (AMP-forming) | H(+) + diphosphate(3-) + AMP + L-tryptophyl-tRNA(Trp) <-> ATP + tRNA(Trp) + L-tryptophan zwitterion | intracellular | 6.1.1.2 | SAK_2126 or MetaCyc_GHD7_2127_MONOMER | -
L-Tyrosine:tRNA(Tyr) ligase (AMP-forming) | H(+) + diphosphate(3-) + AMP + L-tyrosyl-tRNA(Tyr) <-> ATP + L-tyrosine zwitterion + tRNA(Tyr) | intracellular | 6.1.1.1 | SAK_0221 or MetaCyc_GHD7_221_MONOMER | -
L-proline:tRNA(Pro) ligase (AMP-forming) | H(+) + diphosphate(3-) + AMP + L-prolyl-tRNA(Pro) <-> L-proline + ATP + tRNA(Pro) | intracellular | 6.1.1.15 | SAK_1871 or MetaCyc_GHD7_1872_MONOMER | -

Genes: SAK_0386, SAK_0587, MetaCyc_GHD7_587_MONOMER, SAK_0677, MetaCyc_GHD7_678_MONOMER, SAK_2047, MetaCyc_GHD7_2048_MONOMER, SAK_0992, SAK_0994, MetaCyc_GHD7_993_MONOMER, MetaCyc_GHD7_995_MONOMER, SAK_2042, MetaCyc_GHD7_2043_MONOMER, SAK_0270, MetaCyc_GHD7_270_MONOMER, SAK_0340, SAK_0342, MetaCyc_GHD7_340_MONOMER, MetaCyc_GHD7_342_MONOMER, SAK_2046, MetaCyc_GHD7_2047_MONOMER, SAK_0430, MetaCyc_GHD7_430_MONOMER, SAK_1576, MetaCyc_GHD7_1577_MONOMER, SAK_0547, MetaCyc_GHD7_547_MONOMER, SAK_0934, MetaCyc_GHD7_935_MONOMER, SAK_0876, MetaCyc_GHD7_877_MONOMER, SAK_1995, MetaCyc_GHD7_1996_MONOMER, SAK_0837, MetaCyc_GHD7_838_MONOMER, SAK_2126, MetaCyc_GHD7_2127_MONOMER, SAK_0221, MetaCyc_GHD7_221_MONOMER, SAK_1871, MetaCyc_GHD7_1872_MONOMER, SAK_1679, SAK_1680, SAK_1681, MetaCyc_GHD7_1680_MONOMER, MetaCyc_GHD7_1681_MONOMER, MetaCyc_GHD7_1682_MONOMER, SAK_0165, MetaCyc_GHD7_165_MONOMER